# Biosynthesis of secondary metabolites - Lacunisphaera limnophila (part 2 of 2)
KEGG pathway obg01110
Organism: Lacunisphaera limnophila (Prokaryotes > Bacteria > Verrucomicrobiota > Lacunisphaera)
Projected from a reference pathway through KEGG orthologs, so not all of it need apply to this organism.

Further reactions:
  Acyl-carrier protein + Malonyl-CoA <=> Malonyl-[acyl-carrier protein]. Malonyl-CoA + Acyl-carrier protein <=> CoA + Malonyl-[acyl-carrier protein] (R01626, EC 2.3.1.39). Catalysed by [acyl-carrier-protein] S-malonyltransferase: pksC (Verru16b_02931).
  Acetyl-CoA <=> Malonyl-CoA. ATP + Acetyl-CoA + HCO3- <=> ADP + Orthophosphate + Malonyl-CoA (R00742, EC 6.4.1.2). Catalysed by acetyl-CoA carboxylase carboxyl transferase subunit alpha: accA (Verru16b_00118); acetyl-CoA carboxylase carboxyl transferase subunit beta: accD (Verru16b_02611); acetyl-CoA carboxylase biotin carboxyl carrier protein: accB (Verru16b_02135).
  Acetaldehyde <=> Acetate. Acetaldehyde + NAD+ + H2O <=> Acetate + NADH + H+ (R00710, EC 1.2.1.3). Catalysed by aldehyde dehydrogenase (NAD+): aldA (Verru16b_00949).
  Acetate <=> Acetyl-CoA. ATP + Acetate + CoA <=> AMP + Diphosphate + Acetyl-CoA (R00235, EC 6.2.1.1). Catalysed by acetyl-CoA synthetase: acsA (Verru16b_03146).
  cis-beta-D-Glucosyl-2-hydroxycinnamate <=> cis-2-Hydroxycinnamate. cis-beta-D-Glucosyl-2-hydroxycinnamate + H2O <=> cis-2-Hydroxycinnamate + D-Glucose (R04998, EC 3.2.1.21). Catalysed by beta-glucosidase: bglX (Verru16b_01295), xyl3A (Verru16b_01385); beta-glucosidase: bglA_1 (Verru16b_00601).
  Malonyl-CoA <=> Dodecanoyl-[acyl-carrier protein]. Malonyl-CoA + Acetyl-CoA <=> Dodecanoyl-[acyl-carrier protein] (R11671). Catalysed by 3-oxoacyl-[acyl-carrier protein] reductase: ycdF (Verru16b_00788), Verru16b_01835, fabG_5 (Verru16b_02262); enoyl-[acyl-carrier protein] reductase I: fabI (Verru16b_02926); [acyl-carrier-protein] S-malonyltransferase: pksC.
  L-Aspartate <=> Oxaloacetate. L-Aspartate + 2-Oxoglutarate <=> Oxaloacetate + L-Glutamate (R00355, EC 2.6.1.1). Catalysed by aspartate aminotransferase: Verru16b_03079.
  Glycerone phosphate <=> sn-Glycerol 1-phosphate. sn-Glycerol 1-phosphate + NAD+ <=> Glycerone phosphate + NADH + H+ (R05679, EC 1.1.1.261). Catalysed by glycerol-1-phosphate dehydrogenase [NAD(P)+]: Verru16b_03218.
  Glycerone phosphate <=> sn-Glycerol 1-phosphate. sn-Glycerol 1-phosphate + NADP+ <=> Glycerone phosphate + NADPH + H+ (R05680, EC 1.1.1.261). Catalysed by glycerol-1-phosphate dehydrogenase [NAD(P)+]: Verru16b_03218.
  Pyruvate <=> Phosphoenolpyruvate. ATP + Pyruvate <=> ADP + Phosphoenolpyruvate (R00200, EC 2.7.1.40). Catalysed by pyruvate kinase: pyk_1 (Verru16b_00544), pyk_2 (Verru16b_00754).
  Pyruvate <=> Acetyl-CoA. Pyruvate + CoA + NAD+ <=> Acetyl-CoA + CO2 + NADH + H+ (R00209, EC 1.2.1.104). Catalysed by pyruvate dehydrogenase E1 component subunit alpha: acoA (Verru16b_02642); pyruvate dehydrogenase E1 component subunit beta: pdhB (Verru16b_02641); dihydrolipoyl dehydrogenase: lpd_1, lpd_2.
  Pyruvate <=> Acetyl-CoA. 2 Reduced ferredoxin + Acetyl-CoA + CO2 + 2 H+ <=> 2 Oxidized ferredoxin + Pyruvate + CoA (R01196, EC 1.2.7.1, 1.2.7.11). Catalysed by 2-oxoglutarate/2-oxoacid ferredoxin oxidoreductase subunit alpha: korA (Verru16b_00410); 2-oxoglutarate/2-oxoacid ferredoxin oxidoreductase subunit beta: korB (Verru16b_00411); pyruvate-ferredoxin/flavodoxin oxidoreductase: nifJ (Verru16b_00599).
  Oxaloacetate <=> Phosphoenolpyruvate. GTP + Oxaloacetate <=> GDP + Phosphoenolpyruvate + CO2 (R00431, EC 4.1.1.32). Catalysed by phosphoenolpyruvate carboxykinase (GTP): pckG (Verru16b_00871).
  Oxaloacetate <=> Phosphoenolpyruvate. ITP + Oxaloacetate <=> IDP + Phosphoenolpyruvate + CO2 (R00726, EC 4.1.1.32). Catalysed by phosphoenolpyruvate carboxykinase (GTP): pckG.
  Sinapyl alcohol <=> Syringyl lignin (R03919, EC 1.11.1.21). Catalysed by catalase-peroxidase: katG (Verru16b_00122).
  Dopamine <=> 3,4-Dihydroxyphenylacetaldehyde. Dopamine + H2O + Oxygen <=> 3,4-Dihydroxyphenylacetaldehyde + Ammonia + Hydrogen peroxide (R04300, EC 1.4.3.4). Catalysed by monoamine oxidase: rebO (Verru16b_01010).
  L-Tyrosine <=> 3-(4-Hydroxyphenyl)pyruvate. L-Tyrosine + 2-Oxoglutarate <=> 3-(4-Hydroxyphenyl)pyruvate + L-Glutamate (R00734, EC 2.6.1.1, 2.6.1.9). Catalysed by aspartate aminotransferase: Verru16b_03079; histidinol-phosphate aminotransferase: hisC2, hisC.
  Coniferyl alcohol <=> Guaiacyl lignin (R02596, EC 1.11.1.21). Catalysed by catalase-peroxidase: katG.
  4-Coumaryl alcohol <=> p-Hydroxyphenyl lignin (R04007, EC 1.11.1.21). Catalysed by catalase-peroxidase: katG.
  Dimethylallyl diphosphate <=> tRNA containing 6-isopentenyladenosine. Dimethylallyl diphosphate + tRNA adenine <=> Diphosphate + tRNA containing 6-isopentenyladenosine (R01122, EC 2.5.1.75). Catalysed by tRNA dimethylallyltransferase: miaA (Verru16b_02317).
  Dimethylallyl diphosphate <=> 1-Hydroxy-2-methyl-2-butenyl 4-diphosphate. Dimethylallyl diphosphate + 2 Oxidized ferredoxin + H2O <=> 1-Hydroxy-2-methyl-2-butenyl 4-diphosphate + 2 Reduced ferredoxin + 2 H+ (R08210, EC 1.17.7.4). Catalysed by 4-hydroxy-3-methylbut-2-en-1-yl diphosphate reductase: ispH.
  2-Oxoglutarate <=> Succinyl-CoA. 2 Reduced ferredoxin + Succinyl-CoA + CO2 + 2 H+ <=> 2 Oxidized ferredoxin + 2-Oxoglutarate + CoA (R01197, EC 1.2.7.11, 1.2.7.3). Catalysed by 2-oxoglutarate/2-oxoacid ferredoxin oxidoreductase subunit alpha: korA; 2-oxoglutarate/2-oxoacid ferredoxin oxidoreductase subunit beta: korB.
  2-Oxoglutarate <=> Succinyl-CoA. 2-Oxoglutarate + CoA + NAD+ <=> Succinyl-CoA + CO2 + NADH + H+ (R08549, EC 1.2.1.105). Catalysed by 2-oxoglutarate dehydrogenase E1 component: sucA (Verru16b_02358); dihydrolipoyl dehydrogenase: lpd_1, lpd_2; 2-oxoglutarate dehydrogenase E2 component (dihydrolipoamide succinyltransferase): sucB (Verru16b_02357).
  L-Glutamate <=> 2-Oxoglutarate. 2 L-Glutamate + NADP+ <=> L-Glutamine + 2-Oxoglutarate + NADPH + H+ (R00114, EC 1.4.1.13). Catalysed by glutamate synthase (NADPH) large chain: gltB_2 (Verru16b_03478); glutamate synthase (NADPH) small chain: gltD (Verru16b_00045), gltB_1 (Verru16b_03477).
  L-Glutamate <=> L-Glutamyl 5-phosphate. ATP + L-Glutamate <=> ADP + L-Glutamyl 5-phosphate (R00239, EC 2.7.2.11). Catalysed by glutamate 5-kinase: proB (Verru16b_03464).
  L-Glutamate <=> N-Acetyl-L-glutamate. Acetyl-CoA + L-Glutamate <=> CoA + N-Acetyl-L-glutamate (R00259, EC 2.3.1.1). Catalysed by glutamate N-acetyltransferase / amino-acid N-acetyltransferase: argJ (Verru16b_00851); amino-acid N-acetyltransferase: argA (Verru16b_02885).
  N-Acetyl-L-glutamate <=> N-Acetyl-L-glutamate 5-phosphate. ATP + N-Acetyl-L-glutamate <=> ADP + N-Acetyl-L-glutamate 5-phosphate (R02649, EC 2.7.2.8). Catalysed by acetylglutamate kinase: argB (Verru16b_00848).
  Uroporphyrinogen I <=> Coproporphyrinogen I. Uroporphyrinogen I <=> Coproporphyrinogen I + 4 CO2 (R04972, EC 4.1.1.37). Catalysed by uroporphyrinogen decarboxylase: hemE_2.
  Coproporphyrinogen III <=> Coproporphyrin III. Coproporphyrinogen III + 3 Oxygen <=> Coproporphyrin III + 3 Hydrogen peroxide (R04178, EC 1.3.3.15). Catalysed by protoporphyrinogen/coproporphyrinogen III oxidase: hemY.
  Heme <=> Heme O. Heme + H2O + trans,trans-Farnesyl diphosphate <=> Heme O + Diphosphate (R07411, EC 2.5.1.141). Catalysed by heme o synthase: ctaB (Verru16b_00083).
  Heme O <=> Heme A. Heme O + H2O + 2 Acceptor <=> Heme A + 2 Reduced acceptor (R07412, EC 1.17.99.9). Catalysed by heme a synthase: ctaA (Verru16b_00082).
  Heme <=> Biliverdin-IX-delta. Heme + 3 Reduced acceptor + 3 Oxygen <=> Biliverdin-IX-delta + CO + Fe2+ + 3 Acceptor + 3 H2O (R11816, EC 1.14.99.58). Catalysed by heme oxygenase (biliverdin-IX-beta and delta-forming): Verru16b_02323.
  3-Phospho-D-glycerate <=> 3-Phospho-D-glyceroyl phosphate. ATP + 3-Phospho-D-glycerate <=> ADP + 3-Phospho-D-glyceroyl phosphate (R01512, EC 2.7.2.3). Catalysed by phosphoglycerate kinase: pgk_tpi_1 (Verru16b_02232).
  3-Phospho-D-glycerate <=> 3-Phosphonooxypyruvate. 3-Phospho-D-glycerate + NAD+ <=> 3-Phosphonooxypyruvate + NADH + H+ (R01513, EC 1.1.1.95). Catalysed by D-3-phosphoglycerate dehydrogenase / 2-oxoglutarate reductase: serA_4 (Verru16b_02767), serA_5 (Verru16b_03311).
  L-Serine <=> Pyruvate. L-Serine <=> Pyruvate + Ammonia (R00220, EC 4.3.1.19). Catalysed by threonine dehydratase: tdcB_1 (Verru16b_01152).
  L-Serine <=> O-Phospho-L-serine. O-Phospho-L-serine + H2O <=> L-Serine + Orthophosphate (R00582, EC 3.1.3.3). Catalysed by phosphoserine phosphatase: serB (Verru16b_02581).
  L-Cystathionine <=> L-Homocysteine. L-Cystathionine + H2O <=> L-Homocysteine + Ammonia + Pyruvate (R01286, EC 4.4.1.13). Catalysed by cysteine-S-conjugate beta-lyase: patB (Verru16b_01505).
  L-Homocysteine <=> L-Methionine. 5-Methyltetrahydrofolate + L-Homocysteine <=> Tetrahydrofolate + L-Methionine (R00946, EC 2.1.1.13). Catalysed by 5-methyltetrahydrofolate--homocysteine methyltransferase: metH_1 (Verru16b_00160), yitJ (Verru16b_00629).
  2-(2'-Methylthio)ethylmalic acid <=> 3-(2'-Methylthio)ethylmalic acid (R08620, EC 4.2.1.170). Catalysed by 3-isopropylmalate/(R)-2-methylmalate dehydratase large subunit: leuC.
  2-Oxo-5-methylthiopentanoic acid <=> Homomethionine. 2-Oxo-5-methylthiopentanoic acid + L-Amino acid <=> Homomethionine + 2-Oxo acid (R08622, EC 2.6.1.-). Catalysed by branched-chain amino acid aminotransferase: ilvE.
  2-Phospho-D-glycerate <=> Phosphoenolpyruvate. 2-Phospho-D-glycerate <=> Phosphoenolpyruvate + H2O (R00658, EC 4.2.1.11). Catalysed by enolase 1/2/3: eno (Verru16b_03363).
  2-Phospho-D-glycerate <=> 3-Phospho-D-glycerate (R01518, EC 5.4.2.12). Catalysed by 2,3-bisphosphoglycerate-independent phosphoglycerate mutase: gpmI (Verru16b_02501).
  Ammonia <=> L-Glutamine. L-Glutamine + H2O <=> L-Glutamate + Ammonia (R00256, EC 6.3.5.5). Catalysed by carbamoyl-phosphate synthase large subunit: carB; carbamoyl-phosphate synthase small subunit: carA.
  L-Proline <=> (S)-1-Pyrroline-5-carboxylate. L-Proline + NAD+ <=> (S)-1-Pyrroline-5-carboxylate + NADH + H+ (R01248, EC 1.5.1.2). Catalysed by pyrroline-5-carboxylate reductase: proC (Verru16b_02560).
  L-Proline <=> (S)-1-Pyrroline-5-carboxylate. L-Proline + NADP+ <=> (S)-1-Pyrroline-5-carboxylate + NADPH + H+ (R01251, EC 1.5.1.2). Catalysed by pyrroline-5-carboxylate reductase: proC.
  L-Proline <=> (S)-1-Pyrroline-5-carboxylate. L-Proline + Quinone <=> (S)-1-Pyrroline-5-carboxylate + Hydroquinone (R01253, EC 1.5.5.2). Catalysed by RHH-type transcriptional regulator, proline utilization regulon repressor / proline dehydrogenase / delta 1-pyrroline-5-carboxylate dehydrogenase: rocA1 (Verru16b_00865).
  ATP + Glycerol <=> ADP + sn-Glycerol 3-phosphate (R00847, EC 2.7.1.30). Catalysed by glycerol kinase: glpK (Verru16b_01458).
  Links D-Glyceraldehyde and D-Glycerate. D-Glyceraldehyde + NAD+ + H2O <=> D-Glycerate + NADH + H+ (R01752, EC 1.2.1.3). Catalysed by aldehyde dehydrogenase (NAD+): aldA.
  CDP-diacylglycerol <=> Phosphatidylserine. CDP-diacylglycerol + L-Serine <=> CMP + Phosphatidylserine (R01800, EC 2.7.8.8). Catalysed by CDP-diacylglycerol---serine O-phosphatidyltransferase: Verru16b_01150.
  Phosphatidylserine <=> Phosphatidylethanolamine. Phosphatidylserine <=> Phosphatidylethanolamine + CO2 (R02055, EC 4.1.1.65). Catalysed by phosphatidylserine decarboxylase: psd (Verru16b_01851).
  Phosphatidate <=> CDP-diacylglycerol. CTP + Phosphatidate <=> Diphosphate + CDP-diacylglycerol (R01799, EC 2.7.7.41). Catalysed by phosphatidate cytidylyltransferase: cdsA (Verru16b_03581).
  Phosphatidate <=> 1-Acyl-sn-glycerol 3-phosphate. Phosphatidate + CoA <=> 1-Acyl-sn-glycerol 3-phosphate + Acyl-CoA (R02241, EC 2.3.1.51). Catalysed by 1-acyl-sn-glycerol-3-phosphate acyltransferase: plsC (Verru16b_02415).
  1,2-Diacyl-sn-glycerol <=> Phosphatidate. ATP + 1,2-Diacyl-sn-glycerol <=> ADP + Phosphatidate (R02240, EC 2.7.1.107). Catalysed by diacylglycerol kinase (ATP): dgkA (Verru16b_00575); diacylglycerol kinase (ATP): dagK (Verru16b_02316).
  ADP <=> ATP. ATP + NDP <=> ADP + Nucleoside triphosphate (R00331, EC 2.7.4.6). Catalysed by nucleoside-diphosphate kinase: ndk (Verru16b_03240).
  L-Glutamate 5-semialdehyde <=> L-Glutamyl 5-phosphate. L-Glutamate 5-semialdehyde + Orthophosphate + NADP+ <=> L-Glutamyl 5-phosphate + NADPH + H+ (R03313, EC 1.2.1.41). Catalysed by glutamate-5-semialdehyde dehydrogenase: proA (Verru16b_03465).
  N-Acetyl-L-glutamate 5-semialdehyde <=> N-Acetyl-L-glutamate 5-phosphate. N-Acetyl-L-glutamate 5-semialdehyde + Orthophosphate + NADP+ <=> N-Acetyl-L-glutamate 5-phosphate + NADPH + H+ (R03443, EC 1.2.1.38). Catalysed by N-acetyl-gamma-glutamyl-phosphate reductase: argC (Verru16b_00852).
  L-Ornithine <=> Putrescine. L-Ornithine <=> Putrescine + CO2 (R00670, EC 4.1.1.17). Catalysed by ornithine decarboxylase: ldc (Verru16b_00849).
  sn-Glycerol 3-phosphate <=> Glycerone phosphate. sn-Glycerol 3-phosphate + NAD+ <=> Glycerone phosphate + NADH + H+ (R00842, EC 1.1.1.94). Catalysed by glycerol-3-phosphate dehydrogenase (NAD(P)+): gpsA (Verru16b_00805).
  sn-Glycerol 3-phosphate <=> Glycerone phosphate. sn-Glycerol 3-phosphate + NADP+ <=> Glycerone phosphate + NADPH + H+ (R00844, EC 1.1.1.94). Catalysed by glycerol-3-phosphate dehydrogenase (NAD(P)+): gpsA.
  sn-Glycerol 3-phosphate <=> 1-Acyl-sn-glycerol 3-phosphate. Acyl phosphate + sn-Glycerol 3-phosphate <=> 1-Acyl-sn-glycerol 3-phosphate + Orthophosphate (R12241, EC 2.3.1.275). Catalysed by acyl phosphate:glycerol-3-phosphate acyltransferase: plsY (Verru16b_02768).
  D-Ribulose 5-phosphate <=> D-Xylulose 5-phosphate (R01529, EC 5.1.3.1). Catalysed by ribulose-phosphate 3-epimerase: rpe (Verru16b_02487).
  2-Polyprenyl-6-methoxy-1,4-benzoquinone <=> 2-Polyprenyl-3-methyl-6-methoxy-1,4-benzoquinone. 2-Polyprenyl-6-methoxy-1,4-benzoquinone + S-Adenosyl-L-methionine <=> 2-Polyprenyl-3-methyl-6-methoxy-1,4-benzoquinone + S-Adenosyl-L-homocysteine (R08774). Catalysed by demethylmenaquinone methyltransferase / 2-methoxy-6-polyprenyl-1,4-benzoquinol methylase: ubiE_2.
  D-Fructose 6-phosphate <=> D-Fructose 1,6-bisphosphate. ATP + D-Fructose 6-phosphate <=> ADP + D-Fructose 1,6-bisphosphate (R00756, EC 2.7.1.11). Catalysed by ATP-dependent phosphofructokinase / diphosphate-dependent phosphofructokinase: pfp_1 (Verru16b_01237).
  D-Fructose 1,6-bisphosphate <=> Glycerone phosphate + D-Glyceraldehyde 3-phosphate (R01068, EC 4.1.2.13). Catalysed by fructose-bisphosphate aldolase, class II: fba (Verru16b_02863).
  D-Glyceraldehyde 3-phosphate <=> Glycerone phosphate (R01015, EC 5.3.1.1). Catalysed by triosephosphate isomerase (TIM): pgk_tpi_2 (Verru16b_02233).
  D-Glyceraldehyde 3-phosphate <=> 3-Phospho-D-glyceroyl phosphate. D-Glyceraldehyde 3-phosphate + Orthophosphate + NAD+ <=> 3-Phospho-D-glyceroyl phosphate + NADH + H+ (R01061, EC 1.2.1.12). Catalysed by glyceraldehyde 3-phosphate dehydrogenase (phosphorylating): gap1 (Verru16b_02231).
  D-Glyceraldehyde 3-phosphate + D-Fructose 6-phosphate <=> D-Erythrose 4-phosphate + D-Xylulose 5-phosphate. D-Fructose 6-phosphate + D-Glyceraldehyde 3-phosphate <=> D-Erythrose 4-phosphate + D-Xylulose 5-phosphate (R01067, EC 2.2.1.1). Catalysed by transketolase: tkt (Verru16b_03327).
  D-Glyceraldehyde 3-phosphate + Sedoheptulose 7-phosphate <=> D-Xylulose 5-phosphate + D-Ribose 5-phosphate. Sedoheptulose 7-phosphate + D-Glyceraldehyde 3-phosphate <=> D-Ribose 5-phosphate + D-Xylulose 5-phosphate (R01641, EC 2.2.1.1). Catalysed by transketolase: tkt.
  D-Ribose 5-phosphate <=> 5-Phospho-alpha-D-ribose 1-diphosphate. ATP + D-Ribose 5-phosphate <=> AMP + 5-Phospho-alpha-D-ribose 1-diphosphate (R01049, EC 2.7.6.1). Catalysed by ribose-phosphate pyrophosphokinase: prs (Verru16b_03483).
  D-Ribose 5-phosphate <=> D-Ribulose 5-phosphate (R01056, EC 5.3.1.6). Catalysed by ribose 5-phosphate isomerase B: ywlF (Verru16b_02351).
  D-Glyceraldehyde 3-phosphate + Sedoheptulose 7-phosphate <=> D-Erythrose 4-phosphate + D-Fructose 6-phosphate. Sedoheptulose 7-phosphate + D-Glyceraldehyde 3-phosphate <=> D-Erythrose 4-phosphate + D-Fructose 6-phosphate (R08575, EC 2.2.1.2). Catalysed by transaldolase: tal (Verru16b_00857).
  D-Fructose 6-phosphate <=> D-Fructose 1,6-bisphosphate. Diphosphate + D-Fructose 6-phosphate <=> Orthophosphate + D-Fructose 1,6-bisphosphate (R00764, EC 2.7.1.90). Catalysed by diphosphate-dependent phosphofructokinase: pfp_2 (Verru16b_02257); ATP-dependent phosphofructokinase / diphosphate-dependent phosphofructokinase: pfp_1.
  L-2-Aminoadipate <=> 2-Oxoadipate. L-2-Aminoadipate + 2-Oxoglutarate <=> 2-Oxoadipate + L-Glutamate (R01939, EC 2.6.1.39). Catalysed by 2-aminoadipate transaminase: lysN.
  2-Oxoadipate <=> Glutaryl-CoA. 2-Oxoadipate + CoA + NAD+ <=> Glutaryl-CoA + CO2 + NADH + H+ (R01933, EC 1.2.1.-). Catalysed by dihydrolipoyl dehydrogenase: lpd_1, lpd_2; 2-oxoglutarate dehydrogenase E2 component (dihydrolipoamide succinyltransferase): sucB.
  Deacetylcephalosporin C <=> Cephalosporin C. Cephalosporin C + H2O <=> Deacetylcephalosporin C + Acetate (R03062, EC 3.1.1.41). Catalysed by cephalosporin-C deacetylase: axe7A (Verru16b_00600).
  Indole <=> L-Tryptophan. L-Serine + Indole <=> L-Tryptophan + H2O (R00674, EC 4.2.1.20). Catalysed by tryptophan synthase alpha chain: trpA; tryptophan synthase beta chain: trpB.
  L-Arginine <=> Agmatine. L-Arginine <=> Agmatine + CO2 (R00566, EC 4.1.1.19). Catalysed by arginine decarboxylase: speA (Verru16b_02677).
  Agmatine <=> N-Carbamoylputrescine. Agmatine + H2O <=> N-Carbamoylputrescine + Ammonia (R01416, EC 3.5.3.12). Catalysed by agmatine deiminase: aguA (Verru16b_02653).
  Isocitrate <=> Oxalosuccinate. Isocitrate + NADP+ <=> Oxalosuccinate + NADPH + H+ (R01899, EC 1.1.1.42). Catalysed by isocitrate dehydrogenase: icd2 (Verru16b_03015).
  Oxalosuccinate <=> 2-Oxoglutarate. Oxalosuccinate <=> 2-Oxoglutarate + CO2 (R00268, EC 1.1.1.42). Catalysed by isocitrate dehydrogenase: icd2.
  (S)-Malate <=> Oxaloacetate. (S)-Malate + Quinone <=> Oxaloacetate + Hydroquinone (R00361, EC 1.1.5.4). Catalysed by malate dehydrogenase (quinone): mqo1 (Verru16b_01320).
  (S)-Malate <=> Fumarate. (S)-Malate <=> Fumarate + H2O (R01082, EC 4.2.1.2). Catalysed by fumarate hydratase, class I: fumA (Verru16b_01694).
  D-Glucose 1-phosphate <=> alpha-D-Glucose 6-phosphate (R00959, EC 5.4.2.2). Catalysed by phosphoglucomutase: pgcA (Verru16b_02635).
  alpha-D-Glucose 6-phosphate <=> beta-D-Glucose 6-phosphate (R02739, EC 5.3.1.9). Catalysed by glucose-6-phosphate isomerase: pgi (Verru16b_03127).
  beta-D-Glucose 6-phosphate <=> D-Glucono-1,5-lactone 6-phosphate. beta-D-Glucose 6-phosphate + NADP+ <=> D-Glucono-1,5-lactone 6-phosphate + NADPH + H+ (R02736, EC 1.1.1.363, 1.1.1.49). Catalysed by glucose-6-phosphate 1-dehydrogenase: zwf (Verru16b_03300).
  D-Glucono-1,5-lactone 6-phosphate <=> 6-Phospho-D-gluconate. D-Glucono-1,5-lactone 6-phosphate + H2O <=> 6-Phospho-D-gluconate (R02035, EC 3.1.1.31). Catalysed by 6-phosphogluconolactonase: pgl (Verru16b_00417).
  6-Phospho-D-gluconate <=> D-Ribulose 5-phosphate. 6-Phospho-D-gluconate + NADP+ <=> D-Ribulose 5-phosphate + CO2 + NADPH + H+ (R01528, EC 1.1.1.44). Catalysed by 6-phosphogluconate dehydrogenase: gndA (Verru16b_01146).
  6-Phospho-D-gluconate <=> D-Ribulose 5-phosphate. 6-Phospho-D-gluconate + NAD+ <=> D-Ribulose 5-phosphate + CO2 + NADH + H+ (R10221, EC 1.1.1.343). Catalysed by 6-phosphogluconate dehydrogenase: gndA.
  beta-D-Glucose 6-phosphate <=> D-Glucono-1,5-lactone 6-phosphate. beta-D-Glucose 6-phosphate + NAD+ <=> D-Glucono-1,5-lactone 6-phosphate + NADH + H+ (R10907, EC 1.1.1.363). Catalysed by glucose-6-phosphate 1-dehydrogenase: zwf.
  alpha-D-Glucose 6-phosphate <=> beta-D-Fructose 6-phosphate (R02740, EC 5.3.1.9). Catalysed by glucose-6-phosphate isomerase: pgi.
  alpha-D-Glucose 6-phosphate <=> D-Fructose 6-phosphate (R13199, EC 5.3.1.9). Catalysed by glucose-6-phosphate isomerase: pgi.
  D-Glucose 1-phosphate <=> D-Glucose 6-phosphate (R08639, EC 5.4.2.2). Catalysed by phosphoglucomutase: pgcA.
  D-Glucose 6-phosphate <=> D-Glucose. ATP + D-Glucose <=> ADP + D-Glucose 6-phosphate (R00299, EC 2.7.1.2). Catalysed by glucokinase: glcK (Verru16b_02309).
  D-Glucono-1,5-lactone <=> D-Gluconic acid. D-Glucono-1,5-lactone + H2O <=> D-Gluconic acid (R01519, EC 3.1.1.17). Catalysed by gluconolactonase: gnl (Verru16b_01578).
  D-Gluconic acid <=> 6-Phospho-D-gluconate. ATP + D-Gluconic acid <=> ADP + 6-Phospho-D-gluconate (R01737, EC 2.7.1.12). Catalysed by gluconokinase: gntK (Verru16b_01531).
  D-Glucose <=> D-Glucono-1,5-lactone. D-Glucose + Ubiquinone <=> D-Glucono-1,5-lactone + Ubiquinol (R06620, EC 1.1.5.2). Catalysed by quinoprotein glucose dehydrogenase: gcd (Verru16b_00210), gdhB_1 (Verru16b_01566).
  D-Glucose 6-phosphate <=> D-Fructose 6-phosphate (R00771, EC 5.3.1.9). Catalysed by glucose-6-phosphate isomerase: pgi.
  1D-myo-Inositol 3-phosphate <=> myo-Inositol. 1D-myo-Inositol 3-phosphate + H2O <=> myo-Inositol + Orthophosphate (R01187, EC 3.1.3.25). Catalysed by myo-inositol-1(or 4)-monophosphatase: suhB (Verru16b_03103).
  Starch <=> D-Glucose 1-phosphate. Starch + Orthophosphate <=> Amylose + D-Glucose 1-phosphate (R02111, EC 2.4.1.1). Catalysed by glycogen phosphorylase: malP (Verru16b_02748); 4-alpha-glucanotransferase: malQ_1 (Verru16b_01005), malQ_2 (Verru16b_01109); pullulanase: amyX (Verru16b_02230).
  L-Homoserine <=> O-Succinyl-L-homoserine. Succinyl-CoA + L-Homoserine <=> CoA + O-Succinyl-L-homoserine (R01777, EC 2.3.1.46). Catalysed by homoserine O-acetyltransferase/O-succinyltransferase: metX (Verru16b_03462).
  O-Succinyl-L-homoserine <=> Succinate + L-Cystathionine. O-Succinyl-L-homoserine + L-Cysteine <=> L-Cystathionine + Succinate (R03260, EC 2.5.1.48). Catalysed by cystathionine gamma-synthase: metB (Verru16b_01465).
  Succinate <=> Succinyl-CoA. ATP + Succinate + CoA <=> ADP + Orthophosphate + Succinyl-CoA (R00405, EC 6.2.1.5). Catalysed by succinyl-CoA synthetase alpha subunit: sucD (Verru16b_02324); succinyl-CoA synthetase beta subunit: sucC (Verru16b_02325).
  Succinate <=> Fumarate. Quinone + Succinate <=> Hydroquinone + Fumarate (R02164, EC 1.3.5.1). Catalysed by succinate dehydrogenase flavoprotein subunit: frdA (Verru16b_00815); succinate dehydrogenase iron-sulfur subunit: frdB (Verru16b_00814); succinate dehydrogenase cytochrome b subunit: Verru16b_00816.
  L-Threonine <=> 2-Oxobutanoate. L-Threonine <=> 2-Oxobutanoate + Ammonia (R00996, EC 4.3.1.19). Catalysed by threonine dehydratase: tdcB_1.
  Penicillin <=> 6-Aminopenicillanate. Penicillin + H2O <=> Carboxylate + 6-Aminopenicillanate (R02170, EC 3.5.1.11). Catalysed by penicillin G amidase: quiP (Verru16b_01013).
  Fe-coproporphyrin III <=> Coproporphyrin III. Fe-coproporphyrin III + 2 H+ <=> Coproporphyrin III + Fe2+ (R11329, EC 4.99.1.9). Catalysed by protoporphyrin/coproporphyrin ferrochelatase: hemH.
  Aminofructose 6-phosphate <=> Iminoerythrose 4-phosphate. Aminofructose 6-phosphate + D-Ribose 5-phosphate <=> Iminoerythrose 4-phosphate + Sedoheptulose 7-phosphate (R06590, EC 2.2.1.1). Catalysed by transketolase: tkt.
  AMP <=> ADP. ATP + AMP <=> 2 ADP (R00127, EC 2.7.4.3). Catalysed by adenylate kinase: adk_1 (Verru16b_00454), adk_2 (Verru16b_02106).
  IMP <=> 1-(5'-Phosphoribosyl)-5-formamido-4-imidazolecarboxamide. IMP + H2O <=> 1-(5'-Phosphoribosyl)-5-formamido-4-imidazolecarboxamide (R01127, EC 3.5.4.10). Catalysed by phosphoribosylaminoimidazolecarboxamide formyltransferase / IMP cyclohydrolase: purH (Verru16b_03099).
  IMP <=> Xanthosine 5'-phosphate. IMP + NAD+ + H2O <=> Xanthosine 5'-phosphate + NADH + H+ (R01130, EC 1.1.1.205). Catalysed by IMP dehydrogenase: guaB (Verru16b_03246).
  Xanthosine 5'-phosphate <=> Xanthine. Xanthosine 5'-phosphate + Diphosphate <=> Xanthine + 5-Phospho-alpha-D-ribose 1-diphosphate (R02142, EC 2.4.2.22, 2.4.2.8). Catalysed by hypoxanthine phosphoribosyltransferase: hpt (Verru16b_03384); xanthine phosphoribosyltransferase: gpt (Verru16b_01242).
  Xanthosine 5'-phosphate <=> Xanthosine. Xanthosine 5'-phosphate + H2O <=> Xanthosine + Orthophosphate (R02719, EC 3.1.3.5). Catalysed by 5'/3'-nucleotidase: surE (Verru16b_01929).
  Xanthosine <=> Xanthine. Xanthosine + Orthophosphate <=> Xanthine + alpha-D-Ribose 1-phosphate (R02297, EC 2.4.2.1). Catalysed by purine-nucleoside phosphorylase: punA (Verru16b_03577); purine/pyrimidine-nucleoside phosphorylase: Verru16b_01453.
  L-Asparagine <=> L-Aspartate. L-Asparagine + H2O <=> L-Aspartate + Ammonia (R00485, EC 3.5.1.1). Catalysed by L-asparaginase: ansA (Verru16b_00271).
  Sulfate <=> Adenylyl sulfate. ATP + Sulfate <=> Diphosphate + Adenylyl sulfate (R00529, EC 2.7.7.4). Catalysed by sulfate adenylyltransferase subunit 1: cysNC (Verru16b_01222); sulfate adenylyltransferase subunit 2: cysD (Verru16b_01223).
  L-Asparagine <=> L-Aspartate. ATP + L-Aspartate + L-Glutamine + H2O <=> AMP + Diphosphate + L-Asparagine + L-Glutamate (R00578, EC 6.3.5.4). Catalysed by asparagine synthase (glutamine-hydrolysing): asnB (Verru16b_02843).
  Ethanol <=> Acetaldehyde. Ethanol + NADP+ <=> Acetaldehyde + NADPH + H+ (R00746, EC 1.1.1.2). Catalysed by alcohol dehydrogenase (NADP+): adhC2 (Verru16b_00322).
  5-Phosphoribosylamine <=> 5-Phospho-alpha-D-ribose 1-diphosphate. 5-Phosphoribosylamine + Diphosphate + L-Glutamate <=> L-Glutamine + 5-Phospho-alpha-D-ribose 1-diphosphate + H2O (R01072, EC 2.4.2.14). Catalysed by amidophosphoribosyltransferase: purF (Verru16b_02399).
  L-Leucine <=> 4-Methyl-2-oxopentanoate. L-Leucine + 2-Oxoglutarate <=> 4-Methyl-2-oxopentanoate + L-Glutamate (R01090, EC 2.6.1.42). Catalysed by branched-chain amino acid aminotransferase: ilvE.
  Butanoyl-CoA <=> Crotonoyl-CoA. Butanoyl-CoA + NAD+ <=> Crotonoyl-CoA + NADH + H+ (R01171, EC 1.3.1.44). Catalysed by enoyl-[acyl-carrier protein] reductase / trans-2-enoyl-CoA reductase (NAD+): Verru16b_02515.
  alpha-D-Glucose <=> beta-D-Glucose (R01602, EC 5.1.3.3). Catalysed by aldose 1-epimerase: mro (Verru16b_00596).
  beta-D-Glucose <=> beta-D-Glucose 6-phosphate. ATP + beta-D-Glucose <=> ADP + beta-D-Glucose 6-phosphate (R01600, EC 2.7.1.2). Catalysed by glucokinase: glcK.
  beta-D-Glucose <=> beta-D-Glucose 6-phosphate. Polyphosphate + beta-D-Glucose <=> Polyphosphate + beta-D-Glucose 6-phosphate (R02187, EC 2.7.1.63). Catalysed by polyphosphate glucokinase: ppgK (Verru16b_02100).
  Apo-[acyl-carrier protein] <=> Acyl-carrier protein. CoA + Apo-[acyl-carrier protein] <=> Adenosine 3',5'-bisphosphate + Acyl-carrier protein (R01625, EC 2.7.8.7). Catalysed by holo-[acyl-carrier protein] synthase: acpS (Verru16b_00441).
  alpha-D-Glucose <=> alpha-D-Glucose 6-phosphate. ATP + alpha-D-Glucose <=> ADP + alpha-D-Glucose 6-phosphate (R01786, EC 2.7.1.2). Catalysed by glucokinase: glcK.
  alpha-D-Glucose <=> alpha-D-Glucose 6-phosphate. Polyphosphate + alpha-D-Glucose <=> Polyphosphate + alpha-D-Glucose 6-phosphate (R02189, EC 2.7.1.63). Catalysed by polyphosphate glucokinase: ppgK.
  N-Acetylornithine <=> N-Acetyl-L-glutamate 5-semialdehyde. N-Acetylornithine + 2-Oxoglutarate <=> N-Acetyl-L-glutamate 5-semialdehyde + L-Glutamate (R02283, EC 2.6.1.11). Catalysed by acetylornithine/N-succinyldiaminopimelate aminotransferase: argD (Verru16b_00847).
  Bilirubin beta-diglucuronide <=> D-Urobilinogen. Bilirubin beta-diglucuronide + 2 H2O + 3 Reduced acceptor <=> D-Urobilinogen + 2 D-Glucuronate + 3 Acceptor (R04979, EC 3.2.1.31). Catalysed by beta-glucuronidase: uidA (Verru16b_00120).
  Prunasin <=> Mandelonitrile. Prunasin + H2O <=> Mandelonitrile + D-Glucose (R02558, EC 3.2.1.21). Catalysed by beta-glucosidase: bglX, xyl3A; beta-glucosidase: bglA_1.
  Prunasin <=> Amygdalin. Prunasin + D-Glucose <=> Amygdalin + H2O (R02985, EC 3.2.1.21). Catalysed by beta-glucosidase: bglX, xyl3A; beta-glucosidase: bglA_1.
  5-Phosphoribosylamine <=> 5'-Phosphoribosylglycinamide. ATP + 5-Phosphoribosylamine + Glycine <=> ADP + Orthophosphate + 5'-Phosphoribosylglycinamide (R04144, EC 6.3.4.13). Catalysed by phosphoribosylamine---glycine ligase: purD (Verru16b_01978).
  5'-Phosphoribosylglycinamide <=> 5'-Phosphoribosyl-N-formylglycinamide. 10-Formyltetrahydrofolate + 5'-Phosphoribosylglycinamide <=> Tetrahydrofolate + 5'-Phosphoribosyl-N-formylglycinamide (R04325, EC 2.1.2.2). Catalysed by phosphoribosylglycinamide formyltransferase 1: purN (Verru16b_02131).
  5'-Phosphoribosyl-N-formylglycinamide <=> 2-(Formamido)-N1-(5'-phosphoribosyl)acetamidine. ATP + 5'-Phosphoribosyl-N-formylglycinamide + L-Glutamine + H2O <=> ADP + Orthophosphate + 2-(Formamido)-N1-(5'-phosphoribosyl)acetamidine + L-Glutamate (R04463, EC 6.3.5.3). Catalysed by phosphoribosylformylglycinamidine synthase: purL (Verru16b_02398).
  2-(Formamido)-N1-(5'-phosphoribosyl)acetamidine <=> Aminoimidazole ribotide. ATP + 2-(Formamido)-N1-(5'-phosphoribosyl)acetamidine <=> ADP + Orthophosphate + Aminoimidazole ribotide (R04208, EC 6.3.3.1). Catalysed by phosphoribosylformylglycinamidine cyclo-ligase: purM (Verru16b_02400).
  Aminoimidazole ribotide <=> 5-Carboxyamino-1-(5-phospho-D-ribosyl)imidazole. ATP + Aminoimidazole ribotide + HCO3- <=> ADP + Orthophosphate + 5-Carboxyamino-1-(5-phospho-D-ribosyl)imidazole (R07404, EC 6.3.4.18). Catalysed by 5-(carboxyamino)imidazole ribonucleotide synthase: purK (Verru16b_00860).
  5-Carboxyamino-1-(5-phospho-D-ribosyl)imidazole <=> 1-(5-Phospho-D-ribosyl)-5-amino-4-imidazolecarboxylate (R07405, EC 5.4.99.18). Catalysed by 5-(carboxyamino)imidazole ribonucleotide mutase: purE (Verru16b_00861).
  1-(5-Phospho-D-ribosyl)-5-amino-4-imidazolecarboxylate <=> 1-(5'-Phosphoribosyl)-5-amino-4-(N-succinocarboxamide)-imidazole. ATP + 1-(5-Phospho-D-ribosyl)-5-amino-4-imidazolecarboxylate + L-Aspartate <=> ADP + Orthophosphate + 1-(5'-Phosphoribosyl)-5-amino-4-(N-succinocarboxamide)-imidazole (R04591, EC 6.3.2.6). Catalysed by phosphoribosylaminoimidazole-succinocarboxamide synthase: purC (Verru16b_01430).
  1-(5'-Phosphoribosyl)-5-amino-4-(N-succinocarboxamide)-imidazole <=> 1-(5'-Phosphoribosyl)-5-amino-4-imidazolecarboxamide. 1-(5'-Phosphoribosyl)-5-amino-4-(N-succinocarboxamide)-imidazole <=> Fumarate + 1-(5'-Phosphoribosyl)-5-amino-4-imidazolecarboxamide (R04559, EC 4.3.2.2). Catalysed by adenylosuccinate lyase: purB (Verru16b_01236).
  1-(5'-Phosphoribosyl)-5-amino-4-imidazolecarboxamide <=> 1-(5'-Phosphoribosyl)-5-formamido-4-imidazolecarboxamide. 10-Formyltetrahydrofolate + 1-(5'-Phosphoribosyl)-5-amino-4-imidazolecarboxamide <=> Tetrahydrofolate + 1-(5'-Phosphoribosyl)-5-formamido-4-imidazolecarboxamide (R04560, EC 2.1.2.3). Catalysed by phosphoribosylaminoimidazolecarboxamide formyltransferase / IMP cyclohydrolase: purH.
  2-Octaprenyl-6-methoxy-1,4-benzoquinone <=> 2-Octaprenyl-3-methyl-6-methoxy-1,4-benzoquinone. 2-Octaprenyl-6-methoxy-1,4-benzoquinone + S-Adenosyl-L-methionine <=> 2-Octaprenyl-3-methyl-6-methoxy-1,4-benzoquinone + S-Adenosyl-L-homocysteine (R04990). Catalysed by demethylmenaquinone methyltransferase / 2-methoxy-6-polyprenyl-1,4-benzoquinol methylase: ubiE_2.
  D-Fructose <=> D-Fructose 6-phosphate. ATP + D-Fructose <=> ADP + D-Fructose 6-phosphate (R00760, EC 2.7.1.4). Catalysed by fructokinase: kdgK_2 (Verru16b_02522).
  Sucrose <=> D-Fructose. Sucrose + H2O <=> D-Fructose + D-Glucose (R00801, EC 3.2.1.20). Catalysed by alpha-glucosidase: Verru16b_00267.
  (S)-3-Methyl-2-oxopentanoic acid + Enzyme N6-(lipoyl)lysine <=> [Dihydrolipoyllysine-residue (2-methylpropanoyl)transferase] S-(2-methylbutanoyl)dihydrolipoyllysine + CO2 (R04225, EC 1.2.4.4). Catalysed by 2-oxoisovalerate dehydrogenase E1 component: bfmBAB (Verru16b_01586).
  Enzyme N6-(dihydrolipoyl)lysine + NAD+ <=> Enzyme N6-(lipoyl)lysine + NADH + H+ (R07618, EC 1.8.1.4). Catalysed by dihydrolipoyl dehydrogenase: lpd_1, lpd_2.

Other genes on the map:
  hss (Verru16b_00850): homospermidine synthase [K00808; EC 2.5.1.44]
  ppdK (Verru16b_00372): Pyruvate, phosphate dikinase [K01006; EC 2.7.9.1]
  plsX (Verru16b_02491): Phosphate acyltransferase [K03621; EC 2.3.1.274]
  Verru16b_02652: N-carbamoyl-D-amino acid hydrolase [K12251; EC 3.5.1.53]
  Verru16b_00609: FG-GAP repeat protein [K21162]
  Verru16b_00641: FG-GAP repeat protein [K21162]
  Verru16b_00642: FG-GAP repeat protein [K21162]
  Verru16b_00647: FG-GAP repeat protein [K21162]
  Verru16b_01380: FG-GAP repeat protein [K21162]
  Verru16b_01809: FG-GAP repeat protein [K21162]
  Verru16b_01819: FG-GAP repeat protein [K21162]
  Verru16b_02682: FG-GAP repeat protein [K21162]

Modules complete in this genome:
  Lysine biosynthesis, DAP aminotransferase pathway, aspartate => lysine (M00527)
  Valine/isoleucine biosynthesis, pyruvate => valine / 2-oxobutanoate => isoleucine (M00019)
  Cysteine biosynthesis, serine => cysteine (M00021)
  Histidine biosynthesis, PRPP => histidine (M00026)
  Pantothenate biosynthesis, valine/L-aspartate => pantothenate (M00119)
  Threonine biosynthesis, aspartate => homoserine => threonine (M00018)
  Leucine biosynthesis, 2-oxoisovalerate => 2-oxoisocaproate (M00432)

Related pathways:
  Glycolysis / Gluconeogenesis; Citrate cycle (TCA cycle); Pentose phosphate pathway; Ascorbate and aldarate metabolism; Mycolic acid biosynthesis; Ubiquinone and other terpenoid-quinone biosynthesis; Arginine biosynthesis; Purine metabolism; Alanine, aspartate and glutamate metabolism; Glycine, serine and threonine metabolism; Monobactam biosynthesis; Cysteine and methionine metabolism; Valine, leucine and isoleucine degradation; Valine, leucine and isoleucine biosynthesis; Lysine biosynthesis; Penicillin and cephalosporin biosynthesis; Carbapenem biosynthesis; Histidine metabolism; Tryptophan metabolism; Phenylalanine, tyrosine and tryptophan biosynthesis; Novobiocin biosynthesis; Phosphonate and phosphinate metabolism; Cyanoamino acid metabolism; Starch and sucrose metabolism; Streptomycin biosynthesis; Polyketide sugar unit biosynthesis; Acarbose and validamycin biosynthesis; Glycerolipid metabolism; Glycerophospholipid metabolism; Glyoxylate and dicarboxylate metabolism; Butanoate metabolism; Riboflavin metabolism; Pantothenate and CoA biosynthesis; Porphyrin metabolism; Terpenoid backbone biosynthesis; Biosynthesis of various antibiotics; Biosynthesis of various plant secondary metabolites
